A KEGG organism pathway
Organism: Bartonella harrusi (Prokaryotes > Bacteria > Alphaproteobacteria > Bartonella)
Projected from a reference pathway through KEGG orthologs, so not all of it need apply to this organism.
Only part of this genome's gene assignments is listed here. (part 3 of 3)

Further reactions
- Pyridoxine phosphate <=> Pyridoxal phosphate. Pyridoxine phosphate + Oxygen <=> Hydrogen peroxide + Pyridoxal phosphate (R00278, EC 1.4.3.5). Catalysed by pyridoxamine 5'-phosphate oxidase: pdxH (NMK50_05830).
- Adenosine <=> Inosine. Adenosine + H2O <=> Inosine + Ammonia (R01560, EC 3.5.4.4). Catalysed by purine-nucleoside/S-methyl-5'-thioadenosine phosphorylase / adenosine deaminase: pgeF.
- Inosine <=> Hypoxanthine. Inosine + Orthophosphate <=> Hypoxanthine + alpha-D-Ribose 1-phosphate (R01863, EC 2.4.2.1). Catalysed by purine-nucleoside/S-methyl-5'-thioadenosine phosphorylase / adenosine deaminase: pgeF.
- 2-trans,6-trans-Farnesal <=> Farnesoic acid. 2-trans,6-trans-Farnesal + NAD+ + H2O <=> Farnesoic acid + NADH + H+ (R08146, EC 1.2.1.3). Catalysed by aldehyde dehydrogenase (NAD+): NMK50_01650.
- L-Histidine <=> Urocanate. L-Histidine <=> Urocanate + Ammonia (R01168, EC 4.3.1.3). Catalysed by histidine ammonia-lyase: hutH (NMK50_02280).
- L-Threonine <=> 2-Oxobutanoate. L-Threonine <=> 2-Oxobutanoate + Ammonia (R00996, EC 4.3.1.19). Catalysed by threonine dehydratase: ilvA (NMK50_05015).
- (2R)-3-Sulfolactate <=> 3-Sulfopyruvate. (2R)-3-Sulfolactate + NAD+ <=> 3-Sulfopyruvate + NADH + H+ (R07136, EC 1.1.1.37). Catalysed by malate dehydrogenase: mdh.
- O-Phospho-L-homoserine <=> L-Threonine. O-Phospho-L-homoserine + H2O <=> L-Threonine + Orthophosphate (R01466, EC 4.2.3.1). Catalysed by threonine synthase: thrC (NMK50_05735).
- L-Serine <=> Pyruvate. L-Serine <=> Pyruvate + Ammonia (R00220, EC 4.3.1.17, 4.3.1.19). Catalysed by L-serine dehydratase: NMK50_02080; threonine dehydratase: ilvA.
- UDP-2-acetamido-2-deoxy-alpha-D-ribo-hex-3-uluronate <=> UDP-2-acetamido-3-amino-2,3-dideoxy-alpha-D-glucuronate. UDP-2-acetamido-2-deoxy-alpha-D-ribo-hex-3-uluronate + L-Glutamate <=> UDP-2-acetamido-3-amino-2,3-dideoxy-alpha-D-glucuronate + 2-Oxoglutarate (R10141, EC 2.6.1.98). Catalysed by UDP-2-acetamido-2-deoxy-ribo-hexuluronate aminotransferase: NMK50_07040.
- N4-Acetylaminobutanal <=> 4-Acetamidobutanoate. N4-Acetylaminobutanal + NAD+ + H2O <=> 4-Acetamidobutanoate + NADH + H+ (R05050, EC 1.2.1.3). Catalysed by aldehyde dehydrogenase (NAD+): NMK50_01650.
- D-Arabinose 5-phosphate <=> 3-Deoxy-D-manno-octulosonate 8-phosphate. 3-Deoxy-D-manno-octulosonate 8-phosphate + Orthophosphate <=> Phosphoenolpyruvate + D-Arabinose 5-phosphate + H2O (R03254, EC 2.5.1.55). Catalysed by 2-dehydro-3-deoxyphosphooctonate aldolase (KDO 8-P synthase): kdsA (NMK50_01860).
- L-Glutamate <=> L-Glutamyl 5-phosphate. ATP + L-Glutamate <=> ADP + L-Glutamyl 5-phosphate (R00239, EC 2.7.2.11). Catalysed by glutamate 5-kinase: proB (NMK50_00400).
- 2,5-Dioxopentanoate <=> 2-Oxoglutarate. 2,5-Dioxopentanoate + NADP+ + H2O <=> 2-Oxoglutarate + NADPH + H+ (R00264, EC 1.2.1.3). Catalysed by aldehyde dehydrogenase (NAD+): NMK50_01650.
- 4-Amino-5-hydroxymethyl-2-methylpyrimidine <=> 4-Amino-2-methyl-5-(phosphooxymethyl)pyrimidine. ATP + 4-Amino-5-hydroxymethyl-2-methylpyrimidine <=> ADP + 4-Amino-2-methyl-5-(phosphooxymethyl)pyrimidine (R03471, EC 2.7.1.49). Catalysed by hydroxymethylpyrimidine/phosphomethylpyrimidine kinase: thiD.
- N-Acetylmuramate <=> N-Acetylmuramic acid alpha-1-phosphate. N-Acetylmuramate + ATP <=> N-Acetylmuramic acid alpha-1-phosphate + ADP (R11024, EC 2.7.1.221). Catalysed by N-acetylmuramate 1-kinase: tsaE (NMK50_09945).
- Prephenate <=> 3-(4-Hydroxyphenyl)pyruvate. Prephenate + NAD+ <=> 3-(4-Hydroxyphenyl)pyruvate + CO2 + NADH + H+ (R01728, EC 1.3.1.12). Catalysed by cyclohexadieny/prephenate dehydrogenase: NMK50_09565.
- L-Arogenate <=> L-Tyrosine. L-Arogenate + NAD+ <=> L-Tyrosine + CO2 + NADH + H+ (R00732, EC 1.3.1.43). Catalysed by cyclohexadieny/prephenate dehydrogenase: NMK50_09565.
- gamma-L-Glutamyl-L-cysteine <=> Glutathione. ATP + gamma-L-Glutamyl-L-cysteine + Glycine <=> ADP + Orthophosphate + Glutathione (R00497, EC 6.3.2.3). Catalysed by glutathione synthase: gshB (NMK50_00835).
- Ubiquinone + NADH + H+ => Ubiquinol + NAD+. Ubiquinone + NADH + H+ + 4 H+ <=> Ubiquinol + NAD+ + 4 H+ (R11945, EC 7.1.1.2). Catalysed by NADH-quinone oxidoreductase subunit E: nuoE (NMK50_05290); NADH-quinone oxidoreductase subunit F: nuoF (NMK50_05295); NADH-quinone oxidoreductase subunit G: nuoG (NMK50_05300); NADH-quinone oxidoreductase subunit H: nuoH (NMK50_05305); NADH-quinone oxidoreductase subunit I: nuoI (NMK50_05310); NADH-quinone oxidoreductase subunit J: NMK50_05315; NADH-quinone oxidoreductase subunit K: nuoK (NMK50_05320); NADH-quinone oxidoreductase subunit L: nuoL (NMK50_05325); NADH-quinone oxidoreductase subunit N: nuoN (NMK50_05335).
- D-Ribose 5-phosphate <=> 5-Phospho-alpha-D-ribose 1-diphosphate. ATP + D-Ribose 5-phosphate <=> AMP + 5-Phospho-alpha-D-ribose 1-diphosphate (R01049, EC 2.7.6.1). Catalysed by ribose-phosphate pyrophosphokinase: NMK50_06895.
- 2-Oxoadipate <=> Glutaryl-CoA. 2-Oxoadipate + CoA + NAD+ <=> Glutaryl-CoA + CO2 + NADH + H+ (R01933, EC 1.2.1.-). Catalysed by dihydrolipoyl dehydrogenase: lpdA; 2-oxoglutarate dehydrogenase E2 component (dihydrolipoamide succinyltransferase): odhB.
- Malonyl-[acyl-carrier protein] + Hexadecanoyl-[acp] <=> 3-Oxostearoyl-[acp]. Hexadecanoyl-[acp] + Malonyl-[acyl-carrier protein] <=> 3-Oxostearoyl-[acp] + Acyl-carrier protein + CO2 (R07762, EC 2.3.1.179, 2.3.1.41). Catalysed by 3-oxoacyl-[acyl-carrier-protein] synthase I: fabB; 3-oxoacyl-[acyl-carrier-protein] synthase II: NMK50_03935, NMK50_03940, fabF.
- 3-Oxostearoyl-[acp] <=> (3R)-3-Hydroxyoctadecanoyl-[acyl-carrier protein]. 3-Oxostearoyl-[acp] + NADPH + H+ <=> (3R)-3-Hydroxyoctadecanoyl-[acyl-carrier protein] + NADP+ (R07763, EC 1.1.1.100). Catalysed by 3-oxoacyl-[acyl-carrier protein] reductase: fabG.
- (3R)-3-Hydroxyoctadecanoyl-[acyl-carrier protein] <=> (2E)-Octadecenoyl-[acp]. (3R)-3-Hydroxyoctadecanoyl-[acyl-carrier protein] <=> (2E)-Octadecenoyl-[acp] + H2O (R07764, EC 2.3.1.-, 4.2.1.-). Catalysed by 3-hydroxyacyl-[acyl-carrier-protein] dehydratase: fabZ.
- (2E)-Octadecenoyl-[acp] <=> Octadecanoyl-[acyl-carrier protein]. (2E)-Octadecenoyl-[acp] + NADH + H+ <=> Octadecanoyl-[acyl-carrier protein] + NAD+ (R07765, EC 1.3.1.9). Catalysed by enoyl-[acyl-carrier protein] reductase I: fabI.
- Retinol <=> Retinal. Retinol + NAD+ <=> Retinal + NADH + H+ (R02124, EC 1.1.1.1). Catalysed by alcohol dehydrogenase: NMK50_03930.
- CoA <=> Acyl-carrier protein. CoA + Apo-[acyl-carrier protein] <=> Adenosine 3',5'-bisphosphate + Acyl-carrier protein (R01625, EC 2.7.8.7). Catalysed by holo-[acyl-carrier protein] synthase: acpS (NMK50_02510).
- Pantetheine 4'-phosphate <=> Dephospho-CoA. Dephospho-CoA + H2O <=> Pantetheine 4'-phosphate + AMP (R03036, EC 3.6.1.9). Catalysed by nucleoside triphosphate diphosphatase: mazG (NMK50_03920).
- L-Glutamate <=> L-Glutamine. L-Glutamine + H2O <=> L-Glutamate + Ammonia (R00256, EC 3.5.1.2, 6.3.5.5). Catalysed by carbamoyl-phosphate synthase large subunit: carB; carbamoyl-phosphate synthase small subunit: carA; phosphoribosylformylglycinamidine synthase subunit PurQ / glutaminase: purQ.
- L-Glutamate <=> D-Glutamate (R00260, EC 5.1.1.3). Catalysed by glutamate racemase: murI (NMK50_04875).
- 2-Oxoglutarate <=> L-Glutamate. L-Glutamate + NAD+ + H2O <=> 2-Oxoglutarate + Ammonia + NADH + H+ (R00243, EC 1.4.1.2). Catalysed by glutamate dehydrogenase: NMK50_09475.
- Pyruvate <=> (S)-Lactate. (S)-Lactate + 2 Ferricytochrome c <=> Pyruvate + 2 Ferrocytochrome c + 2 H+ (R00196, EC 1.1.2.3). Catalysed by L-lactate dehydrogenase (cytochrome): lldD (NMK50_01175).
- Acetate <=> Acetyl adenylate. ATP + Acetate <=> Diphosphate + Acetyl adenylate (R00316, EC 6.2.1.1). Catalysed by acetyl-CoA synthetase: acs.
- Acetyl adenylate <=> Acetyl-CoA. Acetyl adenylate + CoA <=> AMP + Acetyl-CoA (R00236, EC 6.2.1.1). Catalysed by acetyl-CoA synthetase: acs.
- Acetaldehyde <=> Acetate. Acetaldehyde + NAD+ + H2O <=> Acetate + NADH + H+ (R00710, EC 1.2.1.3). Catalysed by aldehyde dehydrogenase (NAD+): NMK50_01650.
- Pyruvate <=> Acetyl-CoA. Pyruvate + CoA + NAD+ <=> Acetyl-CoA + CO2 + NADH + H+ (R00209, EC 1.2.1.104). Catalysed by pyruvate dehydrogenase E1 component subunit alpha: pdhA (NMK50_01885); pyruvate dehydrogenase E1 component subunit beta: NMK50_01890; dihydrolipoyl dehydrogenase: lpdA; pyruvate dehydrogenase E2 component (dihydrolipoyllysine-residue acetyltransferase): NMK50_01895.
- L-Cysteine + [Enzyme]-cysteine <=> [Enzyme]-S-sulfanylcysteine. [Enzyme]-cysteine + L-Cysteine <=> [Enzyme]-S-sulfanylcysteine + L-Alanine (R07460, EC 2.8.1.7). Catalysed by cysteine desulfurase: NMK50_05420.
- Phosphoenolpyruvate <=> Pyruvate. Nucleoside triphosphate + Pyruvate <=> NDP + Phosphoenolpyruvate (R02320, EC 2.7.1.40). Catalysed by pyruvate kinase: pyk.
- 2-Oxoglutarate <=> Succinyl-CoA. 2-Oxoglutarate + CoA + NAD+ <=> Succinyl-CoA + CO2 + NADH + H+ (R08549, EC 1.2.1.105). Catalysed by dihydrolipoyl dehydrogenase: lpdA; 2-oxoglutarate dehydrogenase E2 component (dihydrolipoamide succinyltransferase): odhB.
- D-Glutamate <=> D-Glutamine. D-Glutamine + H2O <=> D-Glutamate + Ammonia (R01579, EC 3.5.1.2). Catalysed by phosphoribosylformylglycinamidine synthase subunit PurQ / glutaminase: purQ.
- (S)-Methylmalonate semialdehyde <=> Methylmalonate. (S)-Methylmalonate semialdehyde + NAD+ + H2O <=> Methylmalonate + NADH + H+ (R03869, EC 1.2.1.3). Catalysed by aldehyde dehydrogenase (NAD+): NMK50_01650.
- Itaconate <=> Itaconyl-CoA. ATP + Itaconate + CoA <=> ADP + Orthophosphate + Itaconyl-CoA (R02404, EC 6.2.1.5). Catalysed by succinyl-CoA synthetase alpha subunit: sucD; succinyl-CoA synthetase beta subunit: sucC.
- GTP <=> GMP. GTP + H2O <=> GMP + Diphosphate (R00426, EC 3.6.1.9). Catalysed by nucleoside triphosphate diphosphatase: mazG.
- GDP <=> GTP. GTP + Pyruvate <=> GDP + Phosphoenolpyruvate (R00430, EC 2.7.1.40). Catalysed by pyruvate kinase: pyk.
- dGTP <=> dGMP. dGTP + H2O <=> dGMP + Diphosphate (R01855, EC 3.6.1.-). Catalysed by XTP/dITP diphosphohydrolase: rdgB (NMK50_10085).
- Deoxyguanosine <=> dGMP. dGMP + H2O <=> Deoxyguanosine + Orthophosphate (R01968, EC 3.1.3.89). Catalysed by 5'-nucleotidase: NMK50_02545.
- Tetrahydrofolate <=> 10-Formyltetrahydrofolate. L-Methionyl-tRNA + 10-Formyltetrahydrofolate <=> Tetrahydrofolate + N-Formylmethionyl-tRNA (R03940, EC 2.1.2.9). Catalysed by methionyl-tRNA formyltransferase: fmt (NMK50_10185).
- Tetrahydrofolate <=> 5,10-Methenyltetrahydrofolate. 5'-Phosphoribosylglycinamide + 5,10-Methenyltetrahydrofolate + H2O <=> 5'-Phosphoribosyl-N-formylglycinamide + Tetrahydrofolate (R04326, EC 2.1.2.2). Catalysed by phosphoribosylglycinamide formyltransferase 1: purN.
- Adenosine <=> Adenine. Adenosine + Orthophosphate <=> Adenine + alpha-D-Ribose 1-phosphate (R01561, EC 2.4.2.1). Catalysed by purine-nucleoside/S-methyl-5'-thioadenosine phosphorylase / adenosine deaminase: pgeF.
- ATP <=> AMP. ATP + H2O <=> AMP + Diphosphate (R00087, EC 3.6.1.9). Catalysed by nucleoside triphosphate diphosphatase: mazG.
- dATP <=> dADP. dATP + Pyruvate <=> dADP + Phosphoenolpyruvate (R01138, EC 2.7.1.40). Catalysed by pyruvate kinase: pyk.
- dAMP <=> Deoxyadenosine. dAMP + H2O <=> Deoxyadenosine + Orthophosphate (R02088, EC 3.1.3.89). Catalysed by 5'-nucleotidase: NMK50_02545.
- Dimethylallyl diphosphate <=> tRNA containing 6-isopentenyladenosine. Dimethylallyl diphosphate + tRNA adenine <=> Diphosphate + tRNA containing 6-isopentenyladenosine (R01122, EC 2.5.1.75). Catalysed by tRNA dimethylallyltransferase: miaA (NMK50_06480).
- CTP <=> CMP. CTP + H2O <=> CMP + Diphosphate (R00515, EC 3.6.1.9, 3.6.1.-). Catalysed by nucleoside triphosphate diphosphatase: mazG; nucleoside triphosphate pyrophosphatase: NMK50_08125, NMK50_09815.
- CDP <=> CMP. ATP + CMP <=> ADP + CDP (R00512, EC 2.7.4.25). Catalysed by CMP/dCMP kinase: cmk (NMK50_10280).
- dCTP <=> dUTP. dCTP + H2O <=> dUTP + Ammonia (R02325, EC 3.5.4.13). Catalysed by dCTP deaminase: NMK50_01180.
- dUDP <=> dUMP. ATP + dUMP <=> ADP + dUDP (R02098, EC 2.7.4.9). Catalysed by dTMP kinase: tmk.
- L-Serine <=> Dehydroalanine. L-Serine <=> Dehydroalanine + H2O (R00590, EC 4.3.1.17). Catalysed by L-serine dehydratase: NMK50_02080.
- N-Acetyl-D-glucosamine <=> N-Acetyl-alpha-D-glucosamine 1-phosphate. N-Acetyl-D-glucosamine + ATP <=> N-Acetyl-alpha-D-glucosamine 1-phosphate + ADP (R08968, EC 2.7.1.162, 2.7.1.-). Catalysed by N-acetylmuramate 1-kinase: tsaE.
- Heme <=> Heme O. Heme + H2O + trans,trans-Farnesyl diphosphate <=> Heme O + Diphosphate (R07411, EC 2.5.1.141). Catalysed by heme o synthase: cyoE (NMK50_05775).
- UMP <=> UTP. UTP + H2O <=> UMP + Diphosphate (R00662, EC 3.6.1.9, 3.6.1.-). Catalysed by nucleoside triphosphate diphosphatase: mazG; nucleoside triphosphate pyrophosphatase: NMK50_08125, NMK50_09815.
- 2-Polyprenyl-6-methoxyphenol <=> 2-Polyprenyl-6-methoxy-1,4-benzoquinone. 2-Polyprenyl-6-methoxyphenol + Oxygen <=> 2-Polyprenyl-6-methoxy-1,4-benzoquinone + H2O (R08773, EC 1.14.13.-). Catalysed by 2-octaprenyl-6-methoxyphenol hydroxylase: NMK50_05480.
- 2-Polyprenyl-6-methoxy-1,4-benzoquinone <=> 2-Polyprenyl-3-methyl-6-methoxy-1,4-benzoquinone. 2-Polyprenyl-6-methoxy-1,4-benzoquinone + S-Adenosyl-L-methionine <=> 2-Polyprenyl-3-methyl-6-methoxy-1,4-benzoquinone + S-Adenosyl-L-homocysteine (R08774). Catalysed by demethylmenaquinone methyltransferase / 2-methoxy-6-polyprenyl-1,4-benzoquinol methylase: ubiE.
- Links Ubiquinol and Ubiquinone. 2 Ubiquinol + Oxygen + 8 H+ <=> 2 Ubiquinone + 2 H2O + 8 H+ (R11335, EC 7.1.1.3). Catalysed by cytochrome o ubiquinol oxidase subunit II: cyoA (NMK50_00195); cytochrome o ubiquinol oxidase subunit I: cyoB (NMK50_00200).
- UDP-N-acetylmuramoyl-L-alanyl-D-glutamyl-6-carboxy-L-lysyl-D-alanyl-D-alanine <=> Undecaprenyl-diphospho-N-acetylmuramoyl-L-alanyl-D-glutamyl-meso-2,6-diaminopimeloyl-D-alanyl-D-alanine. UDP-N-acetylmuramoyl-L-alanyl-D-glutamyl-6-carboxy-L-lysyl-D-alanyl-D-alanine + di-trans,poly-cis-Undecaprenyl phosphate <=> UMP + Undecaprenyl-diphospho-N-acetylmuramoyl-L-alanyl-D-glutamyl-meso-2,6-diaminopimeloyl-D-alanyl-D-alanine (R05630, EC 2.7.8.13). Catalysed by phospho-N-acetylmuramoyl-pentapeptide-transferase: mraY (NMK50_06640).
- Undecaprenyl-diphospho-N-acetylmuramoyl-L-alanyl-D-glutamyl-meso-2,6-diaminopimeloyl-D-alanyl-D-alanine <=> Undecaprenyl-diphospho-N-acetylmuramoyl-(N-acetylglucosamine)-L-alanyl-D-glutamyl-meso-2,6-diaminopimeloyl-D-alanyl-D-alanine. Undecaprenyl-diphospho-N-acetylmuramoyl-L-alanyl-D-glutamyl-meso-2,6-diaminopimeloyl-D-alanyl-D-alanine + UDP-N-acetyl-alpha-D-glucosamine <=> Undecaprenyl-diphospho-N-acetylmuramoyl-(N-acetylglucosamine)-L-alanyl-D-glutamyl-meso-2,6-diaminopimeloyl-D-alanyl-D-alanine + UDP (R05032, EC 2.4.1.227). Catalysed by UDP-N-acetylglucosamine--N-acetylmuramyl-(pentapeptide) pyrophosphoryl-undecaprenol N-acetylglucosamine transferase: murG (NMK50_06625).
- UDP-glucose <=> D-Glucose 1-phosphate. UDP-glucose + H2O <=> UMP + D-Glucose 1-phosphate (R00287, EC 3.6.1.9). Catalysed by nucleoside triphosphate diphosphatase: mazG.
- D-Glucuronolactone <=> D-Glucarate. D-Glucuronolactone + NAD+ + 2 H2O <=> D-Glucarate + NADH + H+ (R02957, EC 1.2.1.3). Catalysed by aldehyde dehydrogenase (NAD+): NMK50_01650.
- Indole-3-acetaldehyde <=> Indole-3-acetate. Indole-3-acetaldehyde + NAD+ + H2O <=> Indole-3-acetate + NADH + H+ (R02678, EC 1.2.1.3). Catalysed by aldehyde dehydrogenase (NAD+): NMK50_01650.
- Nicotinate D-ribonucleotide <=> Nicotinate. Nicotinate D-ribonucleotide + Diphosphate + ADP + Orthophosphate <=> Nicotinate + 5-Phospho-alpha-D-ribose 1-diphosphate + ATP + H2O + H+ (R01724, EC 6.3.4.21). Catalysed by nicotinate phosphoribosyltransferase: pncB (NMK50_10265).
- Nicotinate <=> Nicotinamide. Nicotinamide + H2O <=> Nicotinate + Ammonia (R01268, EC 3.5.1.19). Catalysed by nicotinamidase/pyrazinamidase: pncA (NMK50_06700).
- Nicotinate D-ribonucleotide <=> Deamino-NAD+. Deamino-NAD+ + H2O <=> AMP + Nicotinate D-ribonucleotide (R03004, EC 3.6.1.9). Catalysed by nucleoside triphosphate diphosphatase: mazG.
- dGDP <=> dGTP. dGTP + Pyruvate <=> dGDP + Phosphoenolpyruvate (R01858, EC 2.7.1.40). Catalysed by pyruvate kinase: pyk.
- dCDP <=> dCMP. ATP + dCMP <=> ADP + dCDP (R01665, EC 2.7.4.25). Catalysed by CMP/dCMP kinase: cmk.
- L-Alanine <=> D-Alanine (R00401, EC 5.1.1.1). Catalysed by alanine racemase: alr (NMK50_07310).
- Pyridoxal phosphate <=> Pyridoxamine phosphate. Pyridoxamine phosphate + H2O + Oxygen <=> Pyridoxal phosphate + Ammonia + Hydrogen peroxide (R00277, EC 1.4.3.5). Catalysed by pyridoxamine 5'-phosphate oxidase: pdxH.
- dTTP <=> dTMP. dTTP + H2O <=> dTMP + Diphosphate (R11323, EC 3.6.1.9, 3.6.1.-). Catalysed by nucleoside triphosphate diphosphatase: mazG; nucleoside triphosphate pyrophosphatase: NMK50_08125, NMK50_09815.
- Thymidine <=> dTMP. dTMP + H2O <=> Thymidine + Orthophosphate (R01569, EC 3.1.3.89). Catalysed by 5'-nucleotidase: NMK50_02545.
- Propanoate <=> Propanoyl-CoA. ATP + Propanoate + CoA <=> AMP + Diphosphate + Propanoyl-CoA (R00925, EC 6.2.1.1). Catalysed by acetyl-CoA synthetase: acs.
- 4-Aminobutyraldehyde <=> 4-Aminobutanoate. 4-Aminobutyraldehyde + NADP+ + H2O <=> 4-Aminobutanoate + NADPH + H+ (R01986, EC 1.2.1.3). Catalysed by aldehyde dehydrogenase (NAD+): NMK50_01650.
- 4-Aminobutyraldehyde <=> 4-Aminobutanoate. 4-Aminobutyraldehyde + NAD+ + H2O <=> 4-Aminobutanoate + NADH + H+ (R02549, EC 1.2.1.3). Catalysed by aldehyde dehydrogenase (NAD+): NMK50_01650.
- 3,4-Dihydroxymandelaldehyde <=> 3,4-Dihydroxyphenylethyleneglycol. 3,4-Dihydroxyphenylethyleneglycol + NAD+ <=> 3,4-Dihydroxymandelaldehyde + NADH + H+ (R04880, EC 1.1.1.1). Catalysed by alcohol dehydrogenase: NMK50_03930.
- sn-Glycerol 3-phosphate <=> Glycerone phosphate. sn-Glycerol 3-phosphate + NAD+ <=> Glycerone phosphate + NADH + H+ (R00842, EC 1.1.1.94). Catalysed by glycerol-3-phosphate dehydrogenase (NAD(P)+): gpsA (NMK50_00215).
- sn-Glycerol 3-phosphate <=> Glycerone phosphate. sn-Glycerol 3-phosphate + NADP+ <=> Glycerone phosphate + NADPH + H+ (R00844, EC 1.1.1.94). Catalysed by glycerol-3-phosphate dehydrogenase (NAD(P)+): gpsA.
- sn-Glycerol 3-phosphate <=> Glycerone phosphate. sn-Glycerol 3-phosphate + FAD <=> Glycerone phosphate + FADH2 (R00848, EC 1.1.5.3). Catalysed by glycerol-3-phosphate dehydrogenase: glpD (NMK50_04715).
- sn-Glycerol 3-phosphate <=> 1-Acyl-sn-glycerol 3-phosphate. Acyl phosphate + sn-Glycerol 3-phosphate <=> 1-Acyl-sn-glycerol 3-phosphate + Orthophosphate (R12241, EC 2.3.1.275). Catalysed by acyl phosphate:glycerol-3-phosphate acyltransferase: plsY (NMK50_04775).
- CDP-diacylglycerol <=> Phosphatidylglycerophosphate. CDP-diacylglycerol + sn-Glycerol 3-phosphate <=> CMP + Phosphatidylglycerophosphate (R01801, EC 2.7.8.5). Catalysed by CDP-diacylglycerol---glycerol-3-phosphate 3-phosphatidyltransferase: pgsA (NMK50_04350).
- D-Glucose 6-phosphate <=> D-Fructose 6-phosphate (R00771, EC 5.3.1.9). Catalysed by glucose-6-phosphate isomerase: pgi.
- Cys-Gly <=> Glycine + L-Cysteine. Cys-Gly + H2O <=> L-Cysteine + Glycine (R00899, EC 3.4.11.2). Catalysed by aminopeptidase N: pepN (NMK50_02395).
- R-S-Cysteinylglycine <=> S-Substituted L-cysteine. R-S-Cysteinylglycine + H2O <=> S-Substituted L-cysteine + Glycine (R04951, EC 3.4.11.2). Catalysed by aminopeptidase N: pepN.
- Glutathione disulfide <=> Glutathione. 2 Glutathione + NADP+ <=> Glutathione disulfide + NADPH + H+ (R00115, EC 1.8.1.7). Catalysed by glutathione reductase (NADPH): gor (NMK50_02245).
- 4-Hydroxy-2-oxoglutarate <=> Glyoxylate. 4-Hydroxy-2-oxoglutarate <=> Pyruvate + Glyoxylate (R00470, EC 4.1.3.42). Catalysed by 2-dehydro-3-deoxyphosphogluconate aldolase / (4S)-4-hydroxy-2-oxoglutarate aldolase: eda.
- ITP <=> IMP. ITP + H2O <=> IMP + Diphosphate (R00720, EC 3.6.1.66). Catalysed by XTP/dITP diphosphohydrolase: rdgB; nucleoside triphosphate diphosphatase: mazG.
- ITP <=> IDP. ATP + IDP <=> ADP + ITP (R00722, EC 2.7.4.6). Catalysed by nucleoside-diphosphate kinase: ndk.
- Ethanol <=> Acetaldehyde. Ethanol + NAD+ <=> Acetaldehyde + NADH + H+ (R00754, EC 1.1.1.1). Catalysed by alcohol dehydrogenase: NMK50_03930.
- Acyl-[acyl-carrier protein] <=> trans-2,3-Dehydroacyl-[acyl-carrier protein]. Acyl-[acyl-carrier protein] + NADP+ <=> trans-2,3-Dehydroacyl-[acyl-carrier protein] + NADPH + H+ (R01404, EC 1.3.1.10). Catalysed by enoyl-[acyl-carrier protein] reductase I: fabI.
- Deoxycytidine <=> dCMP. dCMP + H2O <=> Deoxycytidine + Orthophosphate (R01664, EC 3.1.3.89). Catalysed by 5'-nucleotidase: NMK50_02545.
- Pyridoxal <=> Pyridoxamine. Pyridoxamine + H2O + Oxygen <=> Pyridoxal + Ammonia + Hydrogen peroxide (R01710, EC 1.4.3.5). Catalysed by pyridoxamine 5'-phosphate oxidase: pdxH.
- Pyridoxal <=> Pyridoxine. Pyridoxine + Oxygen <=> Pyridoxal + Hydrogen peroxide (R01711, EC 1.4.3.5). Catalysed by pyridoxamine 5'-phosphate oxidase: pdxH.
- (R)-S-Lactoylglutathione <=> (R)-Lactate. (R)-S-Lactoylglutathione + H2O <=> Glutathione + (R)-Lactate (R01736, EC 3.1.2.6). Catalysed by hydroxyacylglutathione hydrolase: NMK50_06855, gloB (NMK50_09770).
- Imidazole-4-acetaldehyde <=> Imidazole-4-acetate. Imidazole-4-acetaldehyde + NAD+ + H2O <=> Imidazole-4-acetate + NADH + H+ (R04065, EC 1.2.1.3). Catalysed by aldehyde dehydrogenase (NAD+): NMK50_01650.
- Nicotinamide D-ribonucleotide <=> NAD+. NAD+ + H2O <=> AMP + Nicotinamide D-ribonucleotide (R00103, EC 3.6.1.9). Catalysed by nucleoside triphosphate diphosphatase: mazG.
- Deoxyuridine <=> dUMP. dUMP + H2O <=> Deoxyuridine + Orthophosphate (R02102, EC 3.1.3.89). Catalysed by 5'-nucleotidase: NMK50_02545.
- beta-D-Fructose 6-phosphate <=> alpha-D-Glucose 6-phosphate. alpha-D-Glucose 6-phosphate <=> beta-D-Fructose 6-phosphate (R02740, EC 5.3.1.9). Catalysed by glucose-6-phosphate isomerase: pgi.
- 3-Oxoacyl-[acyl-carrier protein] <=> (3R)-3-Hydroxyacyl-[acyl-carrier protein]. (3R)-3-Hydroxyacyl-[acyl-carrier protein] + NADP+ <=> 3-Oxoacyl-[acyl-carrier protein] + NADPH + H+ (R02767, EC 1.1.1.100). Catalysed by 3-oxoacyl-[acyl-carrier protein] reductase: fabG.
- (3R)-3-Hydroxyacyl-[acyl-carrier protein] <=> trans-2,3-Dehydroacyl-[acyl-carrier protein]. (3R)-3-Hydroxyacyl-[acyl-carrier protein] <=> trans-2,3-Dehydroacyl-[acyl-carrier protein] + H2O (R10208, EC 4.2.1.59). Catalysed by 3-hydroxyacyl-[acyl-carrier protein] dehydratase / trans-2-decenoyl-[acyl-carrier protein] isomerase: fabA; 3-hydroxyacyl-[acyl-carrier-protein] dehydratase: fabZ.
- UDP-N-acetylmuramoyl-L-alanine <=> UDP-N-acetylmuramoyl-L-alanyl-D-glutamate. ATP + UDP-N-acetylmuramoyl-L-alanine + D-Glutamate <=> ADP + Orthophosphate + UDP-N-acetylmuramoyl-L-alanyl-D-glutamate (R02783, EC 6.3.2.9). Catalysed by UDP-N-acetylmuramoylalanine--D-glutamate ligase: murD (NMK50_06635).
- UDPMurNAc(oyl-L-Ala-D-gamma-Glu-L-Lys-D-Ala-D-Ala) <=> MurAc(oyl-L-Ala-D-gamma-Glu-L-Lys-D-Ala-D-Ala)-diphospho-undecaprenol. UDPMurNAc(oyl-L-Ala-D-gamma-Glu-L-Lys-D-Ala-D-Ala) + di-trans,poly-cis-Undecaprenyl phosphate <=> UMP + MurAc(oyl-L-Ala-D-gamma-Glu-L-Lys-D-Ala-D-Ala)-diphospho-undecaprenol (R05629, EC 2.7.8.13). Catalysed by phospho-N-acetylmuramoyl-pentapeptide-transferase: mraY.
- MurAc(oyl-L-Ala-D-gamma-Glu-L-Lys-D-Ala-D-Ala)-diphospho-undecaprenol <=> Undecaprenyl-diphospho-N-acetylmuramoyl-(N-acetylglucosamine)-L-alanyl-gamma-D-glutamyl-L-lysyl-D-alanyl-D-alanine. MurAc(oyl-L-Ala-D-gamma-Glu-L-Lys-D-Ala-D-Ala)-diphospho-undecaprenol + UDP-N-acetyl-alpha-D-glucosamine <=> Undecaprenyl-diphospho-N-acetylmuramoyl-(N-acetylglucosamine)-L-alanyl-gamma-D-glutamyl-L-lysyl-D-alanyl-D-alanine + UDP (R05662, EC 2.4.1.227). Catalysed by UDP-N-acetylglucosamine--N-acetylmuramyl-(pentapeptide) pyrophosphoryl-undecaprenol N-acetylglucosamine transferase: murG.
- XTP <=> Xanthosine 5'-phosphate. XTP + H2O <=> Xanthosine 5'-phosphate + Diphosphate (R02720, EC 3.6.1.66). Catalysed by XTP/dITP diphosphohydrolase: rdgB.
- Pantetheine <=> Pantetheine 4'-phosphate. ATP + Pantetheine <=> ADP + Pantetheine 4'-phosphate (R02971, EC 2.7.1.33). Catalysed by type I pantothenate kinase: coaA.
- UDP-N-acetylmuramoyl-L-alanine <=> UDP-N-acetylmuramate. ATP + UDP-N-acetylmuramate + L-Alanine <=> ADP + Orthophosphate + UDP-N-acetylmuramoyl-L-alanine (R03193, EC 6.3.2.8). Catalysed by UDP-N-acetylmuramate--alanine ligase: murC (NMK50_06620).
- 4-Trimethylammoniobutanal <=> 4-Trimethylammoniobutanoate. 4-Trimethylammoniobutanal + NAD+ + H2O <=> 4-Trimethylammoniobutanoate + NADH + H+ (R03283, EC 1.2.1.3). Catalysed by aldehyde dehydrogenase (NAD+): NMK50_01650.
- 2',3'-Cyclic AMP <=> 3'-AMP. 2',3'-Cyclic AMP + H2O <=> 3'-AMP (R03537, EC 3.1.4.16). Catalysed by 2',3'-cyclic-nucleotide 2'-phosphodiesterase: NMK50_08235.
- 2',3'-Cyclic UMP <=> 3'-UMP. 2',3'-Cyclic UMP + H2O <=> 3'-UMP (R03538, EC 3.1.4.16). Catalysed by 2',3'-cyclic-nucleotide 2'-phosphodiesterase: NMK50_08235.
- Carbamate <=> Carbamoyl phosphate. ATP + Carbamate <=> ADP + Carbamoyl phosphate (R01395, EC 6.3.5.5). Catalysed by carbamoyl-phosphate synthase large subunit: carB; carbamoyl-phosphate synthase small subunit: carA.
- Glutaminyl-tRNA <=> L-Glutamyl-tRNA(Gln). Glutaminyl-tRNA + L-Glutamate + Orthophosphate + ADP <=> L-Glutamyl-tRNA(Gln) + L-Glutamine + ATP + H2O (R03905, EC 6.3.5.7). Catalysed by aspartyl-tRNA(Asn)/glutamyl-tRNA(Gln) amidotransferase subunit A: gatA (NMK50_04805); aspartyl-tRNA(Asn)/glutamyl-tRNA(Gln) amidotransferase subunit B: gatB (NMK50_01985); aspartyl-tRNA(Asn)/glutamyl-tRNA(Gln) amidotransferase subunit C: gatC (NMK50_04800).
- 2',3'-Cyclic CMP <=> 3'-CMP. 2',3'-Cyclic CMP + H2O <=> 3'-CMP (R03929, EC 3.1.4.16). Catalysed by 2',3'-cyclic-nucleotide 2'-phosphodiesterase: NMK50_08235.
- 5-Hydroxyindoleacetaldehyde <=> 5-Hydroxyindoleacetate. 5-Hydroxyindoleacetaldehyde + NAD+ + H2O <=> 5-Hydroxyindoleacetate + H+ + NADH (R04903, EC 1.2.1.3). Catalysed by aldehyde dehydrogenase (NAD+): NMK50_01650.
- L-Selenomethionine <=> Selenomethionyl-tRNA(Met). ATP + L-Selenomethionine + tRNA(Met) <=> AMP + Diphosphate + Selenomethionyl-tRNA(Met) (R04773, EC 6.1.1.10). Catalysed by methionyl-tRNA synthetase: metG (NMK50_05515).
- 2',3'-Cyclic GMP <=> Guanosine 3'-phosphate. 2',3'-Cyclic GMP + H2O <=> Guanosine 3'-phosphate (R05135, EC 3.1.4.16). Catalysed by 2',3'-cyclic-nucleotide 2'-phosphodiesterase: NMK50_08235.
- trans-3-Chloroacrylic acid <=> trans-3-Chloroallyl aldehyde. trans-3-Chloroallyl aldehyde + H2O <=> trans-3-Chloroacrylic acid + 2 H+ (R05237, EC 1.2.1.3). Catalysed by aldehyde dehydrogenase (NAD+): NMK50_01650.
- trans-3-Chloroallyl aldehyde <=> trans-3-Chloro-2-propene-1-ol. trans-3-Chloro-2-propene-1-ol + NAD+ <=> trans-3-Chloroallyl aldehyde + NADH + H+ (R05233, EC 1.1.1.1). Catalysed by alcohol dehydrogenase: NMK50_03930.
- cis-3-Chloroacrylic acid <=> cis-3-Chloroallyl aldehyde. cis-3-Chloroallyl aldehyde + H2O <=> cis-3-Chloroacrylic acid + 2 H+ (R05238, EC 1.2.1.3). Catalysed by aldehyde dehydrogenase (NAD+): NMK50_01650.
- cis-3-Chloroallyl aldehyde <=> cis-3-Chloro-2-propene-1-ol. cis-3-Chloro-2-propene-1-ol + NAD+ <=> cis-3-Chloroallyl aldehyde + NADH + H+ (R05234, EC 1.1.1.1). Catalysed by alcohol dehydrogenase: NMK50_03930.
- Chloroacetic acid <=> Chloroacetaldehyde. Chloroacetaldehyde + NAD+ + H2O <=> Chloroacetic acid + NADH + H+ (R05286, EC 1.2.1.3). Catalysed by aldehyde dehydrogenase (NAD+): NMK50_01650.
- gamma-L-Glutamyl-L-2-aminobutyrate <=> Ophthalmate. ATP + gamma-L-Glutamyl-L-2-aminobutyrate + Glycine <=> ADP + Orthophosphate + Ophthalmate (R10994, EC 6.3.2.3). Catalysed by glutathione synthase: gshB.
- Acyl-[acyl-carrier protein] <=> Acyl phosphate. Acyl-[acyl-carrier protein] + Orthophosphate <=> Acyl phosphate + Acyl-carrier protein (R12240, EC 2.3.1.274). Catalysed by phosphate acyltransferase: plsX (NMK50_04025).
- Acyl-[acyl-carrier protein] + Malonyl-[acyl-carrier protein] <=> 3-Oxoacyl-[acyl-carrier protein] + CO2 + Acyl-carrier protein (R02768, EC 2.3.1.179, 2.3.1.41). Catalysed by 3-oxoacyl-[acyl-carrier-protein] synthase I: fabB; 3-oxoacyl-[acyl-carrier-protein] synthase II: NMK50_03935, NMK50_03940, fabF.

Other genes on the map
- petA (NMK50_06940): ubiquinol-cytochrome c reductase iron-sulfur subunit [K00411; EC 7.1.1.8]
- NMK50_06930: cytochrome c1 [K00413]
- atpA (NMK50_09085): F-type H+/Na+-transporting ATPase subunit alpha [K02111; EC 7.1.2.2, 7.2.2.1]
- atpD (NMK50_09075): F-type H+/Na+-transporting ATPase subunit beta [K02112; EC 7.1.2.2, 7.2.2.1]
- atpH (NMK50_09090): F-type H+-transporting ATPase subunit delta [K02113]
- NMK50_05610: PBP1A family penicillin-binding protein [K05366; EC 2.4.99.28, 3.4.16.4]

This pathway is Metabolic pathways - Bartonella harrusi.
KEGG pathway bhar01100

Modules complete in this genome
- Shikimate pathway, phosphoenolpyruvate + erythrose-4P => chorismate (M00022)
- Ornithine biosynthesis, glutamate => ornithine (M00028)
- De novo purine biosynthesis, PRPP + glutamine => IMP (M00048)
- Adenine ribonucleotide biosynthesis, IMP => ADP,ATP (M00049)
- Pyrimidine ribonucleotide biosynthesis, UMP => UDP/UTP,CDP/CTP (M00052)
- NADH:quinone oxidoreductase, prokaryotes (M00144)
- Succinate dehydrogenase, prokaryotes (M00149)
- Citrate cycle, first carbon oxidation, oxaloacetate => 2-oxoglutarate (M00010)
- Citrate cycle, second carbon oxidation, 2-oxoglutarate => oxaloacetate (M00011)
- Glycolysis, core module involving three-carbon compounds (M00002)
- PRPP biosynthesis, ribose-5P => PRPP (M00005)
- Pentose phosphate pathway, non-oxidative phase, fructose-6P => ribose-5P (M00007)
- Entner-Doudoroff pathway, glucose-6P => glyceraldehyde-3P + pyruvate (M00008)
- Lysine biosynthesis, succinyl-DAP pathway, aspartate => lysine (M00016)
- Coenzyme A biosynthesis, pantothenate => CoA (M00120)
- Cytochrome bc1 complex respiratory unit (M00151)
- Glycine cleavage system (M00621)
- F-type ATPase, prokaryotes and chloroplasts (M00157)
- Fatty acid biosynthesis, initiation (M00082)
- Fatty acid biosynthesis, elongation (M00083)
- Pyruvate oxidation, pyruvate => acetyl-CoA (M00307)
- Phosphatidylethanolamine (PE) biosynthesis, PA => PS => PE (M00093)
- CAM (Crassulacean acid metabolism), light (M00169)
- UDP-GlcNAc biosynthesis, prokaryotes, Fru-6P => UDP-GlcNAc (M00909)
- UDP-MurNAc biosynthesis, Fru-6P => UDP-MurNAc (M00995)
